1196160.3 (emmamglass/PATHGENN): genome-scale metabolic model of Listeria monocytogenes serotype 4b str. 81-0592
File 1196160.3.sbml in the GitHub repository emmamglass/PATHGENN.

The model has 1126 reactions, 1189 metabolites and 1091 genes. Metabolites by compartment: cytosol 1150, extracellular 39.
The model file names no subsystems; reactions are grouped by the subsystem or pathway that their identifiers have in BiGG, VMH, KEGG or MetaCyc, so a group may be only a fragment of its pathway.

Subsystems (reactions, genes):
- Reactions with no subsystem: 101, 147
- Purine metabolism: 74, 89
- Pyrimidine metabolism: 64, 55
- Porphyrin and chlorophyll metabolism: 48, 50
- Exchange and demand reactions: 43, 0
- Fatty acid biosynthesis: 39, 20
- Transport: 34, 0
- Glycolysis / Gluconeogenesis: 31, 70
- Arginine and proline metabolism: 27, 39
- Cysteine and methionine metabolism: 26, 31
- Glycine, serine and threonine metabolism: 25, 34
- Ubiquinone and other terpenoid-quinone biosynthesis: 22, 26
- Metabolism of xenobiotics by cytochrome P450: 21, 4
- Alanine, aspartate and glutamate metabolism: 20, 30
- Pentose phosphate pathway: 19, 44
- Phenylalanine, tyrosine and tryptophan biosynthesis: 19, 29
- Nicotinate and nicotinamide metabolism: 17, 22
- Valine, leucine and isoleucine biosynthesis: 17, 11
- Glycerophospholipid metabolism: 16, 20
- Fructose and mannose metabolism: 16, 64
- One carbon pool by folate: 15, 14
- Terpenoid backbone biosynthesis: 15, 20
- Pantothenate and CoA biosynthesis: 15, 13
- Amino sugar and nucleotide sugar metabolism: 14, 20
- Folate biosynthesis: 14, 13
- Valine, leucine and isoleucine degradation: 14, 11
- Starch and sucrose metabolism: 14, 28
- Pyruvate metabolism: 13, 27
- Propanoate metabolism: 12, 26
- Vitamin B6 metabolism: 12, 10
- Lysine biosynthesis: 12, 18
- Inositol phosphate metabolism: 11, 16
- Phenylalanine metabolism: 11, 23
- Histidine metabolism: 11, 15
- Galactose metabolism: 10, 39
- Thiamine metabolism: 10, 12
- Fatty acid elongation: 9, 4
- Pentose and glucuronate interconversions: 8, 10
- Citrate cycle (TCA cycle): 8, 7
- Peptidoglycan biosynthesis: 8, 10
- Selenocompound metabolism: 7, 25
- Methane metabolism: 7, 11
- Chlorocyclohexane and chlorobenzene degradation: 7, 4
- Benzoate degradation: 6, 9
- Glyoxylate and dicarboxylate metabolism: 6, 14
- beta-Alanine metabolism: 6, 6
- Glycerolipid metabolism: 6, 18
- Riboflavin metabolism: 6, 19
- Glutathione metabolism: 6, 6
- Limonene and pinene degradation: 6, 5
- Glucosinolate biosynthesis: 6, 1
- Drug metabolism - other enzymes: 5, 10
- Aminobenzoate degradation: 5, 10
- Xylene degradation: 4, 3
- Taurine and hypotaurine metabolism: 4, 8
- D-Alanine metabolism: 4, 7
- Nitrogen metabolism: 4, 9
- Drug metabolism - cytochrome P450: 4, 3
- Primary bile acid biosynthesis: 4, 1
- Butanoate metabolism: 4, 6
- Tryptophan metabolism: 4, 8
- D-Glutamine and D-glutamate metabolism: 3, 3
- Sulfur metabolism: 3, 6
- Butirosin and neomycin biosynthesis: 3, 5
- Biotin metabolism: 3, 3
- Streptomycin biosynthesis: 3, 17
- Fatty Acid Degradation: 3, 5
- Styrene degradation: 3, 6
- Toluene degradation: 3, 2
- Steroid hormone biosynthesis: 3, 2
- Monoterpenoid biosynthesis: 3, 1
- Nitrotoluene degradation: 3, 1
- Biosynthesis of ansamycins: 2, 7
- Carbon fixation in photosynthetic organisms: 2, 9
- Lipopolysaccharide biosynthesis: 2, 2
- Chloroalkane and chloroalkene degradation: 2, 5
- Naphthalene degradation: 2, 3
- Tyrosine metabolism: 2, 4
- Cyanoamino acid metabolism: 2, 5
- Phenylpropanoid biosynthesis: 2, 6
- Aminoacyl-tRNA biosynthesis: 2, 3
- molybdenum cofactor biosynthesis: 2, 6
- Caprolactam degradation: 2, 4
- N-Glycan biosynthesis: 2, 2
- Lysine degradation: 2, 2
- Fluorobenzoate degradation: 2, 2
- Lipoic acid metabolism: 2, 3
- Ether lipid metabolism: 2, 2
- Arachidonic acid metabolism: 2, 1
- D-Arginine and D-ornithine metabolism: 2, 1
- glycerol degradation V: 1, 12
- pyruvate fermentation to acetate and lactate I: 1, 6
- Ascorbate and aldarate metabolism: 1, 9
- Retinol metabolism: 1, 2
- Glycosphingolipid biosynthesis - ganglio series: 1, 1
- superpathway of cytosolic glycolysis (plants), pyruvate dehydrogenase and TCA cycle: 1, 2
- cyanate degradation: 1, 3
- beta-alanine biosynthesis II: 1, 2
- citrate lyase activation: 1, 1
- Phosphonate and phosphinate metabolism: 1, 1
- Biosynthesis of unsaturated fatty acids: 1, 6
- Isoflavonoid biosynthesis: 1, 1
- enterobacterial common antigen biosynthesis: 1, 2
- Synthesis and degradation of ketone bodies: 1, 1
- superpathway of (Kdo)2-lipid A biosynthesis: 1, 1
- trehalose degradation I (low osmolarity): 1, 2
- base-degraded thiamine salvage: 1, 1
- superpathway of seleno-compound metabolism: 1, 1
- Biosynthesis of siderophore group nonribosomal peptides: 1, 1
- unsaturated, even numbered fatty acid beta-oxidation: 1, 1
- Steroid degradation: 1, 1
- Carbon fixation pathways in prokaryotes: 1, 1
- Sphingolipid metabolism: 1, 1
- Polyketide sugar unit biosynthesis: 1, 1
- L-lysine biosynthesis I: 1, 0
- superpathway of fatty acid biosynthesis initiation (E. coli): 1, 0
- poly(ribitol phosphate) wall teichoic acid biosynthesis I (B. subtilis): 1, 0
- rubber biosynthesis: 1, 0
- iron reduction and absorption: 1, 0
- C4 photosynthetic carbon assimilation cycle, NAD-ME type: 1, 0
- mixed acid fermentation: 1, 0

Biomass reaction Biomass Reaction: 0.4 Protein biosynthesis + 0.15 RNA transcription + 0.05 DNA replication + 0.05 Lipid + 0.2 Cell Wall polymer + 0.2 Cofactor Pool + 20 H2O + 20 ATP => Biomass + 20 ADP + 20 Phosphate